One subsystem of MAG4 (Sahak212/metabolic_models), a genome-scale metabolic model of an organism or community that the file does not name: 24 reactions and 10 genes.

1. (2R,3S)-3-methylmalate:NAD+ oxidoreductase, EC 1.1.1.85
   NAD + D-erythro-3-Methylmalate => CO2 + NADH + 2-Oxobutyrate  (cytosol)
   Genes: contig_5_5168_4074
   KEGG R00994; MetaNetX MNXR106779

2. Glycerol:NAD+ oxidoreductase, EC 1.1.1.1
   NAD + Glycerol <=> H+ + NADH + D-Glyceraldehyde  (cytosol)
   Genes: contig_2_268460_271009
   KEGG R01036; MetaNetX MNXR95709

3. acetyl-CoA:3-methyl-2-oxobutanoate C-acetyltransferase (thioester-hydrolysing, carboxymethyl-forming), EC 2.3.3.13, 4.1.3.12
   H2O + Acetyl-CoA + 3-Methyl-2-oxobutanoate => H+ + CoA + 2-Isopropylmalate  (cytosol)
   Genes: contig_4_146008_144689 or contig_4_1058319_1057105 or contig_5_8559_7054
   KEGG R01213; MetaNetX MNXR100879

4. 2-Isopropylmalate hydro-lyase, EC 4.2.1.33
   2-Isopropylmalate <=> H2O + 2-Isopropylmaleate  (cytosol)
   Genes: (contig_4_1057186_1055939 or contig_5_6930_5674) and contig_5_6930_5185
   KEGG R03968; MetaNetX MNXR100826

5. 3-Isopropylmalate hydro-lyase, EC 4.2.1.33
   3-Isopropylmalate <=> H2O + 2-Isopropylmaleate  (cytosol)
   Genes: (contig_4_1057186_1055939 or contig_5_6930_5674) and contig_5_6930_5185
   KEGG R04001; MetaNetX MNXR100827

6. 3-isopropylmalate dehydratase, EC 4.2.1.33
   2-Isopropylmalate <=> 3-Isopropylmalate  (cytosol)
   Genes: (contig_4_1057186_1055939 or contig_5_6930_5674) and contig_5_6930_5185
   KEGG R10170; MetaNetX MNXR113536

7. 3-Isopropylmalate:NAD+ oxidoreductase, EC 1.1.1.85
   NAD + 3-Isopropylmalate <=> H+ + NADH + 2-isopropyl-3-oxosuccinate  (cytosol)
   Genes: contig_5_5168_4074
   KEGG R04426; MetaNetX MNXR100878

8. 3-isopropylmalate dehydrogenase, EC 1.1.1.85
   NAD + 3-Isopropylmalate => CO2 + NADH + 4MOP  (cytosol)
   Genes: contig_5_5168_4074
   KEGG R10052; MetaNetX MNXR113436

9. Retinol:NAD+ oxidoreductase, EC 1.1.1.1
   NAD + Retinol <=> H+ + NADH + Retinal  (cytosol)
   Genes: contig_2_268460_271009
   KEGG R02124; MetaNetX MNXR103439

10. Propane-1,3-diol:NAD+ 1-oxidoreductase, EC 1.1.1.1
   H+ + NADH + Propanal <=> NAD + Optal  (cytosol)
   Genes: contig_2_268460_271009 or contig_3_37497_36343 or contig_4_1163047_1161917
   KEGG R02377; MetaNetX MNXR95727

11. Phenylethylalcohol:NAD+ oxidoreductase, EC 1.1.1.1
   NAD + 2-phenylethanol <=> H+ + NADH + alpha-Tolualdehyde  (cytosol)
   Genes: contig_2_268460_271009
   KEGG R02611; MetaNetX MNXR95722

12. (3S)-3-Methyl-2-oxopentanoate carboxy-lyase, EC 4.1.1.72
   H+ + 3MOP => CO2 + 2-Methylbutanal  (cytosol)
   KEGG R03894; MetaNetX MNXR94925

13. 4-Hydroxyphenylethanol:NAD+ oxidoreductase, EC 1.1.1.1
   NAD + Tyrosol <=> H+ + NADH + 4-Hydroxyphenylacetaldehyde  (cytosol)
   Genes: contig_2_268460_271009
   KEGG R04304; MetaNetX MNXR108795

14. rxn03282, EC 1.1.1.1
   NAD + 5beta-Cholestane-3alpha,7alpha,26-triol <=> H+ + NADH + 3alpha,7alpha-Dihydroxy-5beta-cholestan-26-al  (cytosol)
   Genes: contig_2_268460_271009
   KEGG R04805; MetaNetX MNXR109129

15. 3,4-Dihydroxyphenylethyleneglycol:NAD+ oxidoreductase, EC 1.1.1.1
   NAD + 3,4-Dihydroxyphenylethyleneglycol <=> H+ + NADH + 3,4-Dihydroxymandelaldehyde  (cytosol)
   Genes: contig_2_268460_271009
   KEGG R04880; MetaNetX MNXR94833

16. 3-Methylbutanol:NAD(P) oxidoreductase, EC 1.1.1.1
   NAD + Isoamyl alcohol <=> H+ + NADH + 3-Methylbutanal  (cytosol)
   Genes: contig_2_268460_271009
   MetaNetX MNXR95720

17. 1-hydroxymethylnaphthalene:NAD+ oxidoreductase, EC 1.1.1.1
   NAD + 1-Naphthalenemethanol <=> H+ + NADH + 1-Naphthaldehyde  (cytosol)
   Genes: contig_2_268460_271009
   KEGG R06917; MetaNetX MNXR110642

18. (2-naphthyl)methanol:NAD+ oxidoreductase, EC 1.1.1.1
   NAD + (2-Naphthyl)methanol <=> H+ + NADH + 2-Naphthaldehyde  (cytosol)
   Genes: contig_2_268460_271009
   KEGG R06927; MetaNetX MNXR110652

19. Trichloroethanol:NAD+ oxidoreductase, EC 1.1.1.1
   H+ + NADH + Chloral hydrate => H2O + NAD + Trichloroethanol  (cytosol)
   Genes: contig_2_268460_271009
   KEGG R07105; MetaNetX MNXR110813

20. alcophosphamide:NAD+ oxidoreductase, EC 1.1.1.1
   H+ + NADH + Aldophosphamide <=> NAD + Alcophosphamide  (cytosol)
   Genes: contig_2_268460_271009
   KEGG R08281; MetaNetX MNXR111836

21. 2-phenyl-1,3-propanediol monocarbamate:NAD+ oxidoreductase, EC 1.1.1.1
   NAD + 2-Phenyl-1,3-propanediol monocarbamate <=> H+ + NADH + 3-Carbamoyl-2-phenylpropionaldehyde  (cytosol)
   Genes: contig_2_268460_271009
   KEGG R08306; MetaNetX MNXR111858

22. 4-hydroxy-5-phenyltetrahydro-1,3-oxazin-2-one:NAD+ oxidoreductase, EC 1.1.1.1
   NAD + 4-Hydroxy-5-phenyltetrahydro-1,3-oxazin-2-one <=> H+ + NADH + 5-Phenyl-1,3-oxazinane-2,4-dione  (cytosol)
   Genes: contig_2_268460_271009
   KEGG R08310; MetaNetX MNXR111862

23. trans-3-Chloro-2-propene-1-ol:NAD+ oxidoreductase, EC 1.1.1.1
   NAD + trans-3-Chloro-2-propene-1-ol <=> H+ + NADH + 3-Chloroallyl aldehyde  (cytosol)
   Genes: contig_2_268460_271009
   KEGG R05233; MetaNetX MNXR109409

24. cis-3-Chloro-2-propene-1-ol:NAD+ oxidoreductase, EC 1.1.1.1
   NAD + cis-3-Chloro-2-propene-1-ol <=> H+ + NADH + cis-3-Chloroallyl aldehyde  (cytosol)
   Genes: contig_2_268460_271009
   KEGG R05234; MetaNetX MNXR109410

Subsystem: 3-methylbutanol biosynthesis (engineered)